2702.177 (emmamglass/bacterialvaginosis_interactions): Glycolysis / Gluconeogenesis
Organism: Gardnerella vaginalis
17 reactions and 21 genes.
The model file names no subsystems; reactions are grouped by the subsystem or pathway that their identifiers have in BiGG, VMH, KEGG or MetaCyc, so a group may be only a fragment of its pathway.
Identifiers like gva:HMPREF0424_0663 are KEGG genes, often of other species, which seem to stand in for this genome's matching genes.

reaction | equation | compartment | EC | gene rule | PMID
(S)-Lactate:NAD+ oxidoreductase | NAD + L-Lactate <=> NADH + Pyruvate + H+ | cytosol | 1.1.1.27 | gva:HMPREF0424_0663 | -
pyruvate dehydrogenase E1 component alpha subunit | Pyruvate + TPP + H+ => CO2 + 2-Hydroxyethyl-ThPP | cytosol | 1.2.4.1, 2.2.1.6, 4.1.1.1 | gva:HMPREF0424_1043 | -
ATP:pyruvate 2-O-phosphotransferase | ADP + Phosphoenolpyruvate + H+ <=> ATP + Pyruvate | cytosol | 2.7.1.40 | gva:HMPREF0424_0607 | -
1,6-Diphosphofructose aldolase | 1,6-di-O-phosphonato-beta-D-fructofuranose <=> Glycerone-phosphate + Glyceraldehyde3-phosphate | cytosol | 4.1.2.13 | gva:HMPREF0424_0114 | -
Triosephosphate Isomerase | Glyceraldehyde3-phosphate <=> Glycerone-phosphate | cytosol | 5.3.1.1 | gva:HMPREF0424_0907 or tgy:X802_05030 | -
3-phosphoglyceraldehyde dehydrogenase | NAD + Phosphate + Glyceraldehyde3-phosphate <=> 1,3-Bisphospho-D-glycerate + NADH + H+ | cytosol | 1.2.1.12, 1.2.1.59 | gva:HMPREF0424_0471 | -
3-PGK | ATP + 3-Phosphoglycerate <=> ADP + 1,3-Bisphospho-D-glycerate | cytosol | 2.7.2.3 | gvg:HMPREF0421_20767 or dsd:GD606_04755 | -
2-Phospho-D-glycerate 2,3-phosphomutase | 3-Phosphoglycerate <=> 2-Phospho-D-glycerate | cytosol | 5.4.2.1, 5.4.2.11, 5.4.2.12 | dei:C4375_07845 or bcho:BcFMB_06125 or gvg:HMPREF0421_20538 or btp:D805_1366 or mib:UY43_C0001G0586 | -
14-3-2-protein | 2-Phospho-D-glycerate <=> H2O + Phosphoenolpyruvate | cytosol | 4.2.1.11 | gva:HMPREF0424_0662 | -
Phosphoglucomutase | Glucose-1-phosphate <=> D-glucose-6-phosphate | cytosol | 5.4.2.2, 5.4.2.5 | salx:SALLE_v1c03860 or gva:HMPREF0424_0298 | -
Glucose-6-Phosphate Isomerase | D-glucose-6-phosphate <=> beta-D-Glucose 6-phosphate | cytosol | 5.1.3.15, 5.3.1.9 | gva:HMPREF0424_0343 | -
Glucokinase | ATP + beta-D-Glucose <=> beta-D-Glucose 6-phosphate + ADP + H+ | cytosol | 2.7.1.1, 2.7.1.2 | gvh:HMPREF9231_0053 | -
Glucose-6-Phosphate Isomerase | beta-D-Glucose 6-phosphate <=> D-fructose-6-phosphate | cytosol | 5.3.1.9 | gva:HMPREF0424_0343 | -
Alpha-D-Glucose-1-Phosphate Phosphohydrolase | H2O + Glucose-1-phosphate => Phosphate + ALPHA-D-GLUCOSE | cytosol | 3.1.3.10 | gvh:HMPREF9231_1023 | -
ATP:alpha-D-glucose 6-phosphotransferase | ATP + ALPHA-D-GLUCOSE <=> ADP + H+ + 6-O-phosphonato-alpha-D-glucopyranose | cytosol | 2.7.1.1, 2.7.1.2 | gvh:HMPREF9231_0053 | -
RXN-6182 | 6-O-phosphonato-alpha-D-glucopyranose <=> 6-O-phosphonato-beta-D-fructofuranose | cytosol | 5.3.1.9 | gva:HMPREF0424_0343 | -
ALCOHOL-DEHYDROG-RXN | Ethanol + NAD <=> NADH + H+ + Acetaldehyde | cytosol | 1.1.1.1, 1.1.1.71 | gva:HMPREF0424_0254 | -